658659.0 (lanl/friendlyNets): Transport
Organism: Erysipelotrichaceae bacterium 3_1_53
103 reactions and 216 genes.
The model file names no subsystems; reactions are grouped by the subsystem or pathway that their identifiers have in BiGG, VMH, KEGG or MetaCyc, so a group may be only a fragment of its pathway.

- H+ [extracellular space] + Fumarate [extracellular space] <=> Fumarate [cytosol] + H+ [cytosol]. Transport of dicarboxylates, extracellular (EC 2.A.56.-.-), encoded by EFP60328.1.
- Succinate [extracellular space] + H+ [extracellular space] <=> Succinate [cytosol] + H+ [cytosol]. Transport of succinate, extracellular (EC 2.A.56.-.-), encoded by EFP60328.1.
- L-methionine R-oxide [extracellular space] + H2O [cytosol] + ATP [cytosol] => L-methionine R-oxide [cytosol] + ADP [cytosol] + Phosphate [cytosol] + H+ [cytosol]. L-methionine R-oxide transport via ABC system, encoded by EFP61055.1 and EFP61056.1.
- Pb [cytosol] + H2O [cytosol] + ATP [cytosol] => Pb [extracellular space] + ADP [cytosol] + Phosphate [cytosol] + H+ [cytosol]. Lead (Pb+2) ABC transporter, encoded by EFP62110.1.
- L-alanylglycine [extracellular space] + H2O [cytosol] + ATP [cytosol] => L-alanylglycine [cytosol] + ADP [cytosol] + Phosphate [cytosol] + H+ [cytosol]. oligopeptide-transporting ATPase (EC 3.6.3.23, 3.A.1.5.-), encoded by EFP60593.1.
- ala-L-Thr-L [extracellular space] + H2O [cytosol] + ATP [cytosol] => ala-L-Thr-L [cytosol] + ADP [cytosol] + Phosphate [cytosol] + H+ [cytosol]. Dipeptide transport via ABC system (ala-thr) (EC 3.A.1.5.-), encoded by EFP60593.1.
- ala-L-glu-L [extracellular space] + H2O [cytosol] + ATP [cytosol] => ala-L-glu-L [cytosol] + ADP [cytosol] + Phosphate [cytosol] + H+ [cytosol]. Dipeptide transport via ABC system (ala-glu) (EC 3.A.1.5.-), encoded by EFP60593.1.
- Salicin [extracellular space] + Phosphoenolpyruvate [cytosol] <=> Salicin-6P [cytosol] + Pyruvate [cytosol]. salicin transport via PEP:Pyr PTS, encoded by EFP63096.1 and (EFP60851.1 or EFP61295.1).
- GLUM [extracellular space] + Phosphoenolpyruvate [cytosol] <=> D-Glucosamine phosphate [cytosol] + Pyruvate [cytosol]. D-glucosamine transport via PEP:Pyr PTS, encoded by EFP63096.1.
- D-Fructose [extracellular space] + Phosphoenolpyruvate [cytosol] <=> D-fructose-1-phosphate [cytosol] + Pyruvate [cytosol]. D-fructose transport via PEP:Pyr PTS, encoded by EFP62772.1 or EFP62878.1 or EFP59809.1 or EFP62878.1 or EFP63096.1 or EFP62878.1 or EFP59809.1 or EFP62989.1 or EFP63011.1 or EFP62676.1 or EFP59807.1 or EFP59876.1.
- D-Mannitol [extracellular space] + Phosphoenolpyruvate [cytosol] <=> D-mannitol-1-phosphate [cytosol] + Pyruvate [cytosol]. mannitol transport via PEP:Pyr PTS, encoded by EFP63068.1 or EFP60909.1 or EFP63096.1 or EFP63068.1 or EFP62842.1 or EFP60909.1 or EFP63066.1 or EFP62839.1 or EFP60911.1 or EFP62858.1 or EFP63068.1 or EFP62842.1 or EFP60909.1 or EFP62989.1 or EFP63011.1 or EFP62676.1.
- Maltose [extracellular space] + Phosphoenolpyruvate [cytosol] <=> maltose-6-phosphate [cytosol] + Pyruvate [cytosol]. maltose transport via PEP:Pyr PTS, encoded by EFP63096.1.
- Sucrose [extracellular space] + Phosphoenolpyruvate [cytosol] <=> 6-Phosphosucrose [cytosol] + Pyruvate [cytosol]. sucrose transport via PEP:Pyr PTS, encoded by EFP63096.1.
- Dulcose [extracellular space] + Phosphoenolpyruvate [cytosol] <=> Galactitol 1-phosphate [cytosol] + Pyruvate [cytosol]. Galactitol transport via PEP:Pyr PTS, encoded by ((EFP63016.1 or EFP62729.1 or EFP60923.1) and EFP62730.1 and EFP63096.1) or EFP63041.1 or EFP63014.1 or EFP63040.1 or EFP62731.1.
- N-Acetyl-D-glucosamine [extracellular space] + Phosphoenolpyruvate [cytosol] <=> Pyruvate [cytosol] + N-Acetyl-D-glucosamine 6-phosphate [cytosol]. N-Acetyl-D-glucosamine transport via PEP:Pyr PTS, encoded by EFP63096.1.
- Ursin [extracellular space] + Phosphoenolpyruvate [cytosol] <=> Arbutin-6P [cytosol] + Pyruvate [cytosol]. arbutin transport via PEP:Pyr PTS, encoded by EFP63096.1 and (EFP60851.1 or EFP61295.1).
- Phosphoenolpyruvate [cytosol] + D-Fructose [extracellular space] <=> Pyruvate [cytosol] + D-fructose-6-phosphate [cytosol]. Fructose transport via PEP:Pyr PTS (f6p generating) (periplasm), encoded by EFP61742.1 or EFP61740.1 or EFP61741.1 or EFP63134.1.
- Sorbitol [extracellular space] + Phosphoenolpyruvate [cytosol] <=> Pyruvate [cytosol] + Sorbitol 6-phosphate [cytosol]. D-sorbitol transport via PEP:Pyr PTS (periplasm), encoded by EFP61321.1 or EFP61314.1 or EFP63096.1 or EFP61320.1 or EFP61322.1 or EFP61321.1 or EFP61314.1 or EFP61313.1.
- D-Mannose [extracellular space] + Phosphoenolpyruvate [cytosol] <=> D-mannose-6-phosphate [cytosol] + Pyruvate [cytosol]. D-mannose transport via PEP:Pyr PTS, encoded by (EFP63096.1 and (EFP62815.1 or EFP60042.1 or EFP62847.1 or EFP60518.1 or EFP60105.1 or EFP60074.1 or EFP59949.1 or EFP60108.1 or EFP60584.1 or EFP59692.1 or EFP60043.1)) or EFP61742.1 or EFP60204.1 or EFP60107.1 or EFP61223.1 or EFP61244.1 or EFP62817.1 or EFP60622.1 or EFP62819.1 or EFP59837.1 or EFP59951.1 or EFP60035.1 or EFP60513.1 or EFP60697.1 or EFP62647.1 or EFP61521.1 or EFP59824.1 or EFP61740.1 or EFP62815.1 or EFP60693.1 or EFP62847.1 or EFP60518.1 or EFP62189.1 or EFP59834.1 or EFP60074.1 or EFP59949.1 or EFP60516.1 or EFP60108.1 or EFP60619.1 or EFP61246.1 or EFP62812.1 or EFP60043.1 or EFP61741.1 or EFP62186.1 or EFP59836.1 or EFP59823.1 or EFP62771.1 or EFP60717.1 or EFP61522.1 or EFP60722.1 or EFP60696.1 or EFP62845.1 or EFP61245.1 or EFP62816.1 or EFP61224.1 or EFP60512.1 or EFP60203.1 or EFP62847.1 or EFP60036.1 or EFP63135.1 or EFP60621.1 or EFP60106.1 or EFP59822.1 or EFP60037.1 or EFP60202.1 or EFP62645.1 or EFP60073.1 or EFP60620.1 or EFP62771.1 or EFP61523.1 or EFP60583.1 or EFP62845.1 or EFP61222.1 or EFP62644.1 or EFP62645.1 or EFP62708.1 or EFP60073.1 or EFP62771.1 or EFP59948.1 or EFP59821.1 or EFP61523.1 or EFP62845.1 or EFP63134.1.
- D-Glucose [extracellular space] + Phosphoenolpyruvate [cytosol] <=> Pyruvate [cytosol] + D-glucose-6-phosphate [cytosol]. D-glucose transport via PEP:Pyr PTS, encoded by EFP60294.1 or EFP60921.1 or EFP61743.1 or EFP61519.1 or EFP62865.1 or EFP62802.1 or EFP60991.1 or EFP60685.1 or (EFP63096.1 and EFP60685.1) or EFP60375.1.
- TRHL [extracellular space] + Phosphoenolpyruvate [cytosol] <=> Pyruvate [cytosol] + Trehalose 6-phosphate [cytosol]. trehalose transport via PEP:Pyr PTS, encoded by EFP63096.1 or EFP60828.1 or EFP62784.1 or EFP60828.1 or EFP62784.1.
- CELB [extracellular space] + Phosphoenolpyruvate [cytosol] <=> Pyruvate [cytosol] + cellobiose 6-phoshate [cytosol]. cellobiose transport via PEP:Pyr PTS, encoded by EFP60054.1 or EFP61015.1 or EFP62836.1 or EFP62916.1 or EFP61125.1 or EFP63230.1 or EFP62027.1 or EFP61017.1 or EFP61127.1 or EFP60542.1 or EFP62838.1 or EFP60100.1 or EFP60053.1 or EFP60390.1 or EFP60099.1 or EFP61126.1 or EFP62917.1 or EFP63231.1 or EFP62837.1 or EFP61016.1 or EFP60104.1 or EFP63232.1 or EFP60051.1 or EFP60049.1 or EFP60055.1 or EFP60050.1 or EFP60389.1.
- Cd2+ [cytosol] + H2O [cytosol] + ATP [cytosol] => Cd2+ [extracellular space] + ADP [cytosol] + Phosphate [cytosol] + H+ [cytosol]. Cadmium-translocating P-type ATPase (EC 3.6.3.3, 3.6.3.46, 3.A.3.-.-), encoded by EFP62110.1.
- Cbl [extracellular space] + H2O [cytosol] + ATP [cytosol] => Cbl [cytosol] + ADP [cytosol] + Phosphate [cytosol] + H+ [cytosol]. Cob(1)alamin transport via ABC system (periplasm) (EC 3.6.3.33), encoded by EFP60128.1 or EFP62449.1.
- Glycerol-3-phosphate [extracellular space] + H2O [cytosol] + ATP [cytosol] => ADP [cytosol] + Phosphate [cytosol] + H+ [cytosol] + Glycerol-3-phosphate [cytosol]. ATP phosphohydrolase (glycerol-3-phosphate-importing) (EC 3.6.3.20, 7.6.2.j), encoded by EFP61401.1 or EFP62208.1.
- L-Leucine [extracellular space] + H2O [cytosol] + ATP [cytosol] => L-Leucine [cytosol] + ADP [cytosol] + Phosphate [cytosol] + H+ [cytosol]. nonpolar-amino-acid-transporting ATPase (EC 3.6.3.22), encoded by EFP63001.1 or EFP61189.1 or EFP61190.1 or EFP61186.1 or EFP61188.1 or EFP61187.1 or EFP61265.1.
- H+ [extracellular space] + L-Leucine [extracellular space] <=> H+ [cytosol] + L-Leucine [cytosol]. Branched chain amino acid:H+ symporter (Leucine), encoded by EFP62211.1 or EFP62210.1.
- chromate [cytosol] + H+ [extracellular space] <=> chromate [extracellular space] + H+ [cytosol]. chromate transport out via proton antiport (EC 2.A.51.-.-), encoded by EFP60526.1 or EFP60525.1 or EFP60247.1 or EFP60454.1 or EFP60453.1.
- Cys-Gly [extracellular space] + H2O [cytosol] + ATP [cytosol] => Cys-Gly [cytosol] + ADP [cytosol] + Phosphate [cytosol] + H+ [cytosol]. oligopeptide-transporting ATPase (EC 3.6.3.23, 3.A.1.5.-), encoded by EFP60593.1.
- K+ [extracellular space] + H+ [extracellular space] <=> K+ [cytosol] + H+ [cytosol]. potassium irreversible transport via proton symporter (EC 2.A.37.-.-), encoded by EFP60428.1 or EFP60427.1 or EFP60426.1.
- Gly-Met [extracellular space] + H2O [cytosol] + ATP [cytosol] => Gly-Met [cytosol] + ADP [cytosol] + Phosphate [cytosol] + H+ [cytosol]. oligopeptide-transporting ATPase (EC 3.6.3.23, 3.A.1.5.-), encoded by EFP60593.1.
- Phosphate [extracellular space] + H2O [cytosol] + ATP [cytosol] => ADP [cytosol] + 2 Phosphate [cytosol] + H+ [cytosol]. phosphate-transporting ATPase (EC 3.6.3.27, 3.A.1.7.-, 7.3.2.1), encoded by EFP62370.1 or EFP60537.1 or EFP60536.1 or EFP62368.1 or EFP63309.1 or EFP62147.1 or EFP61998.1 or EFP59933.1 or EFP61945.1 or EFP59817.1 or EFP60004.1 or EFP61776.1 or EFP62063.1 or EFP62984.1 or EFP62897.1 or EFP60087.1 or EFP61574.1 or EFP62369.1.
- L-Methionine [extracellular space] + H2O [cytosol] + ATP [cytosol] => L-Methionine [cytosol] + ADP [cytosol] + Phosphate [cytosol] + H+ [cytosol]. nonpolar-amino-acid-transporting ATPase (EC 3.6.3.22), encoded by EFP61566.1 or EFP61054.1 or (EFP61055.1 and EFP61056.1).
- Zn2+ [extracellular space] + H2O [cytosol] + ATP [cytosol] => Zn2+ [cytosol] + ADP [cytosol] + Phosphate [cytosol] + H+ [cytosol]. zinc transport via ABC system (EC 3.A.1.15.-, 7.2.2.s), encoded by EFP61082.1.
- ala-L-asp-L [extracellular space] + H2O [cytosol] + ATP [cytosol] => ala-L-asp-L [cytosol] + ADP [cytosol] + Phosphate [cytosol] + H+ [cytosol]. oligopeptide-transporting ATPase (EC 3.6.3.23, 3.A.1.5.-), encoded by EFP60593.1.
- L-Isoleucine [extracellular space] + H+ [extracellular space] <=> H+ [cytosol] + L-Isoleucine [cytosol]. Branched chain amino acid:H+ symporter (Isoleucine), encoded by EFP62211.1 or EFP62210.1.
- Gly-Phe [extracellular space] + H2O [cytosol] + ATP [cytosol] => ADP [cytosol] + Phosphate [cytosol] + H+ [cytosol] + Gly-Phe [cytosol]. Gly-Phe ABC transporters (EC 3.A.1.5.-), encoded by EFP60593.1.
- Spermidine [extracellular space] + H2O [cytosol] + ATP [cytosol] => Spermidine [cytosol] + ADP [cytosol] + Phosphate [cytosol] + H+ [cytosol]. spermidine transport via ABC system (EC 3.6.3.31), encoded by EFP60250.1 or EFP60251.1 or EFP60250.1.
- D-Methionine [extracellular space] + H2O [cytosol] + ATP [cytosol] => D-Methionine [cytosol] + ADP [cytosol] + Phosphate [cytosol] + H+ [cytosol]. D-methionine transport via ABC system (EC 7.4.2.j), encoded by EFP61055.1 and EFP61056.1.
- L-Alanine [extracellular space] + H+ [extracellular space] <=> L-Alanine [cytosol] + H+ [cytosol]. L-alanine transport in via proton symport, encoded by EFP60645.1.
- Na+ [extracellular space] + L-Alanine [extracellular space] <=> Na+ [cytosol] + L-Alanine [cytosol]. Alanine-Sodium symporter, encoded by EFP60645.1.
- Gly-Cys [extracellular space] + H2O [cytosol] + ATP [cytosol] => ADP [cytosol] + Phosphate [cytosol] + H+ [cytosol] + Gly-Cys [cytosol]. Gly-Cys ABC transporters (EC 3.A.1.5.-), encoded by EFP63100.1 or EFP61182.1 or EFP61181.1 or EFP63099.1 or EFP60593.1.
- Putrescine [extracellular space] + H2O [cytosol] + ATP [cytosol] => Putrescine [cytosol] + ADP [cytosol] + Phosphate [cytosol] + H+ [cytosol]. putrescine transport via ABC system (EC 3.6.3.31), encoded by EFP60250.1 or EFP60251.1 or EFP60250.1.
- XAN [extracellular space] + H+ [extracellular space] <=> H+ [cytosol] + XAN [cytosol]. Xanthine ion-coupled transport (EC 2.A.40.-.-), encoded by EFP60125.1.
- Gly-Gln [extracellular space] + H2O [cytosol] + ATP [cytosol] => ADP [cytosol] + Phosphate [cytosol] + H+ [cytosol] + Gly-Gln [cytosol]. oligopeptide-transporting ATPase (EC 3.6.3.23, 3.A.1.5.-), encoded by EFP60593.1.
- Riboflavin [extracellular space] + H+ [extracellular space] <=> H+ [cytosol] + Riboflavin [cytosol]. riboflavin transport in via proton symport, encoded by EFP59953.1 or EFP60264.1.
- Phenylpropanoate [extracellular space] + H+ [extracellular space] <=> Phenylpropanoate [cytosol] + H+ [cytosol]. 3-phenylpropionate transport via proton symport, reversible (periplasm), encoded by EFP62436.1.
- Vitamin B12r [extracellular space] + H2O [cytosol] + ATP [cytosol] => Vitamin B12r [cytosol] + ADP [cytosol] + Phosphate [cytosol] + H+ [cytosol]. ATP phosphohydrolase (vitamin B12-importing) (EC 3.6.3.33), encoded by EFP60128.1.
- D-Alanine [extracellular space] + H+ [extracellular space] <=> H+ [cytosol] + D-Alanine [cytosol]. D-alanine transport via proton symport (EC 2.A.3.1.-), encoded by EFP60645.1.
- H2O [cytosol] + ATP [cytosol] + K+ [extracellular space] => ADP [cytosol] + Phosphate [cytosol] + H+ [cytosol] + K+ [cytosol]. K(+)-importing ATPase (EC 3.6.3.10, 3.6.3.12, 7.2.2.d), encoded by EFP60422.1 or EFP60421.1 or EFP60423.1.
- Fe2+ [cytosol] <=> Fe2+ [extracellular space]. iron (II) transport via diffusion (extracellular to periplasm), encoded by EFP61582.1.
- H2O [cytosol] + ATP [cytosol] + Maltose [extracellular space] => ADP [cytosol] + Phosphate [cytosol] + H+ [cytosol] + Maltose [cytosol]. Maltose-ABC transport (EC 3.6.3.18, 3.6.3.19, 3.A.1.1.-), encoded by EFP62096.1 or EFP62097.1.
- BET [extracellular space] + H2O [cytosol] + ATP [cytosol] => BET [cytosol] + ADP [cytosol] + Phosphate [cytosol] + H+ [cytosol]. Glycine betaine transport via ABC system (EC 3.A.1.12.-), encoded by EFP60668.1 or EFP60553.1.
- Gly-Tyr [extracellular space] + H2O [cytosol] + ATP [cytosol] => ADP [cytosol] + Phosphate [cytosol] + H+ [cytosol] + Gly-Tyr [cytosol]. Gly-Try ABC transporters (EC 3.A.1.5.-), encoded by EFP60593.1.
- fe3 [extracellular space] + H2O [cytosol] + ATP [cytosol] => fe3 [cytosol] + ADP [cytosol] + Phosphate [cytosol] + H+ [cytosol]. ATP phosphohydrolase (ferric-ion-transporting) (EC 3.6.3.30, 7.2.2.e), encoded by EFP60127.1.
- H+ [cytosol] + Na+ [extracellular space] <=> H+ [extracellular space] + Na+ [cytosol]. Proton sodium antiport, encoded by EFP62033.1.
- L-Proline [extracellular space] + H2O [cytosol] + ATP [cytosol] => ADP [cytosol] + Phosphate [cytosol] + H+ [cytosol] + L-Proline [cytosol]. nonpolar-amino-acid-transporting ATPase (EC 3.6.3.22), encoded by EFP60668.1 or EFP60553.1.
- Phosphonate [extracellular space] + H2O [cytosol] + ATP [cytosol] => Phosphonate [cytosol] + ADP [cytosol] + Phosphate [cytosol] + H+ [cytosol]. phosphonate-transporting ATPase (EC 3.6.3.28, 7.3.2.2), encoded by EFP61347.1 or EFP61345.1 or EFP61348.1.
- Co2+ [cytosol] <=> Co2+ [extracellular space]. cobalt (Co+2) transport via diffusion (extracellular to periplasm), encoded by EFP60497.1.
- L-Methionine S-oxide [extracellular space] + H2O [cytosol] + ATP [cytosol] => ADP [cytosol] + Phosphate [cytosol] + H+ [cytosol] + L-Methionine S-oxide [cytosol]. L-methionine S-oxide transport via ABC system, encoded by EFP61055.1 and EFP61056.1.
- Hg2+ [cytosol] + H2O [cytosol] + ATP [cytosol] => Hg2+ [extracellular space] + ADP [cytosol] + Phosphate [cytosol] + H+ [cytosol]. Mercury (Hg+2) ABC transporter (periplasm), encoded by EFP62110.1.
- Ala-Leu [extracellular space] + H2O [cytosol] + ATP [cytosol] => ADP [cytosol] + Phosphate [cytosol] + H+ [cytosol] + Ala-Leu [cytosol]. oligopeptide-transporting ATPase (EC 3.6.3.23, 3.A.1.5.-), encoded by EFP60593.1.
- gly-asp-L [extracellular space] + H2O [cytosol] + ATP [cytosol] => ADP [cytosol] + Phosphate [cytosol] + H+ [cytosol] + gly-asp-L [cytosol]. oligopeptide-transporting ATPase (EC 3.6.3.23), encoded by EFP60593.1.
- Phosphate [extracellular space] + 3 Na+ [extracellular space] <=> Phosphate [cytosol] + 3 Na+ [cytosol]. phosphate transport in/out via three Na+ symporter (EC 2.A.58.-.-), encoded by EFP61985.1 or EFP62366.1.
- gly-pro-L [extracellular space] + H2O [cytosol] + ATP [cytosol] => ADP [cytosol] + Phosphate [cytosol] + H+ [cytosol] + gly-pro-L [cytosol]. Dipeptide transport via ABC system (gly-pro-L) (EC 3.A.1.5.-), encoded by EFP60593.1.
- Gly-Leu [extracellular space] + H2O [cytosol] + ATP [cytosol] => ADP [cytosol] + Phosphate [cytosol] + H+ [cytosol] + Gly-Leu [cytosol]. Gly-Leu ABC transporters (EC 3.A.1.5.-), encoded by EFP60593.1.
- H2O [cytosol] + ATP [cytosol] + L-Isoleucine [extracellular space] => ADP [cytosol] + Phosphate [cytosol] + H+ [cytosol] + L-Isoleucine [cytosol]. nonpolar-amino-acid-transporting ATPase (EC 3.6.3.22), encoded by EFP63001.1 or EFP61189.1 or EFP61190.1 or EFP61186.1 or EFP61188.1 or EFP61187.1 or EFP61265.1.
- BIOT [extracellular space] + H2O [cytosol] + ATP [cytosol] => ADP [cytosol] + Phosphate [cytosol] + H+ [cytosol] + BIOT [cytosol]. Biotin ABC transporter, encoded by EFP63138.1.
- Vitamin B12 [extracellular space] + H2O [cytosol] + ATP [cytosol] => Vitamin B12 [cytosol] + ADP [cytosol] + Phosphate [cytosol] + H+ [cytosol]. Vitamin ABC transport, encoded by EFP60128.1 or EFP62449.1.
- gly-glu-L [extracellular space] + H2O [cytosol] + ATP [cytosol] => ADP [cytosol] + Phosphate [cytosol] + H+ [cytosol] + gly-glu-L [cytosol]. Dipeptide transport via ABC system (gly-glu), encoded by EFP60593.1.
- L-Valine [extracellular space] + H+ [extracellular space] <=> H+ [cytosol] + L-Valine [cytosol]. L-valine transport in via proton symport, encoded by EFP62211.1 or EFP62210.1.
- Ala-Gln [extracellular space] + H2O [cytosol] + ATP [cytosol] => ADP [cytosol] + Phosphate [cytosol] + H+ [cytosol] + Ala-Gln [cytosol]. oligopeptide-transporting ATPase (EC 3.6.3.23, 3.A.1.5.-), encoded by EFP60593.1.
- Uracil [extracellular space] + H+ [extracellular space] <=> H+ [cytosol] + Uracil [cytosol]. Uracil permease (EC 2.A.40.-.-), encoded by EFP61500.1 or EFP61500.1 or EFP60125.1.
- met-L-ala-L [extracellular space] + H2O [cytosol] + ATP [cytosol] => ADP [cytosol] + Phosphate [cytosol] + H+ [cytosol] + met-L-ala-L [cytosol]. Dipeptide transport via ABC system (met-ala) (EC 3.A.1.5.-), encoded by EFP60593.1.
- H2O [cytosol] + ATP [cytosol] + L-Valine [extracellular space] => ADP [cytosol] + Phosphate [cytosol] + H+ [cytosol] + L-Valine [cytosol]. nonpolar-amino-acid-transporting ATPase (EC 3.6.3.22), encoded by EFP63001.1 or EFP61189.1 or EFP61190.1 or EFP61186.1 or EFP61188.1 or EFP61187.1 or EFP61265.1.
- gly-asn-L [extracellular space] + H2O [cytosol] + ATP [cytosol] => gly-asn-L [cytosol] + ADP [cytosol] + Phosphate [cytosol] + H+ [cytosol]. Dipeptide transport via ABC system (gly-asn) (EC 3.A.1.5.-), encoded by EFP60593.1.
- K+ [extracellular space] <=> K+ [cytosol]. Potassium uptake (EC 1.A.1.-.-), encoded by EFP62418.1.
- Ala-His [extracellular space] + H2O [cytosol] + ATP [cytosol] => ADP [cytosol] + Phosphate [cytosol] + H+ [cytosol] + Ala-His [cytosol]. oligopeptide-transporting ATPase (EC 3.6.3.23, 3.A.1.5.-), encoded by EFP60593.1.
- Ciliatine [extracellular space] + H2O [cytosol] + ATP [cytosol] => ADP [cytosol] + Phosphate [cytosol] + H+ [cytosol] + Ciliatine [cytosol]. 2-Aminoethylphosphonate transport via ABC system, encoded by EFP60824.1 or EFP60823.1.
- Calomide [extracellular space] + H2O [cytosol] + ATP [cytosol] => ADP [cytosol] + Phosphate [cytosol] + H+ [cytosol] + Calomide [cytosol]. Adenosylcobalamin transport via ABC system (periplasm) (EC 3.6.3.33), encoded by EFP60128.1 or EFP62449.1.
- H2O [cytosol] => H2O [extracellular space]. H2Ot5, no gene assigned.
- O2 [extracellular space] <=> O2 [cytosol]. O2 transport via diffusion, no gene assigned.
- CO2 [extracellular space] <=> CO2 [cytosol]. CO2 transporter via diffusion, no gene assigned.
- Ca2+ [extracellular space] + H+ [cytosol] => Ca2+ [cytosol] + H+ [extracellular space]. calcium transport in/out via proton antiporter (EC 2.A.19.-.-), no gene assigned.
- H+ [cytosol] + 7-8-Diaminononanoate [cytosol] => H+ [extracellular space] + 7-8-Diaminononanoate [extracellular space]. Transport of 7,8-diaminononanoate, extracellular, no gene assigned.
- 2 H+ [extracellular space] + Dephospho-CoA [extracellular space] => 2 H+ [cytosol] + Dephospho-CoA [cytosol]. Dephospho-CoA transporter, no gene assigned.
- H+ [extracellular space] + Deoxyguanosine [extracellular space] => H+ [cytosol] + Deoxyguanosine [cytosol]. deoxyguanosine transport in via proton symport (periplasm), no gene assigned.
- H+ [extracellular space] + Deoxyinosine [extracellular space] => H+ [cytosol] + Deoxyinosine [cytosol]. deoxyinosine transport in via proton symport (periplasm), no gene assigned.
- H2O [cytosol] + ATP [cytosol] + Heme [extracellular space] => ADP [cytosol] + Phosphate [cytosol] + Heme [cytosol] + H+ [cytosol]. Heme transport via ABC system, no gene assigned.
- H+ [extracellular space] + Thiamin [extracellular space] => H+ [cytosol] + Thiamin [cytosol]. Thiamine transporter, no gene assigned.
- Mn2+ [extracellular space] + H+ [extracellular space] => Mn2+ [cytosol] + H+ [cytosol]. manganese transport in via proton symport (EC 2.A.55.-.-), no gene assigned.
- H+ [extracellular space] + Folate [extracellular space] => H+ [cytosol] + Folate [cytosol]. folate transport via proton simport, no gene assigned.
- 1,2-Diacyl-sn-glycerol dioctadecanoyl [extracellular space] => 1,2-Diacyl-sn-glycerol dioctadecanoyl [cytosol]. 1,2 diacylglycerol transport via flipping (periplasm to cytoplasm, n-C18:0), no gene assigned.
- H+ [cytosol] + 2 Cl- [extracellular space] => H+ [extracellular space] + 2 Cl- [cytosol]. Chloride/proton antiport, no gene assigned.
- H+ [cytosol] + fe3 [extracellular space] => H+ [extracellular space] + fe3 [cytosol]. TRANS-RXNBWI-115525, no gene assigned.
- H+ [extracellular space] + Nitrate [cytosol] + Ubiquinol-8 [cytosol] => H2O [cytosol] + Nitrite [cytosol] + Ubiquinone-8 [cytosol]. Nitrate reductase (Ubiquinol-8) (EC 1.7.99.4), no gene assigned.
- Cu2+ [extracellular space] + H2O [cytosol] + ATP [cytosol] => Cu2+ [cytosol] + ADP [cytosol] + Phosphate [cytosol] + H+ [cytosol]. Copper transport via ABC system, encoded by EFP62110.1.
- H2O [cytosol] + ATP [cytosol] + Cu2+ [cytosol] => ADP [cytosol] + Phosphate [cytosol] + Cu2+ [extracellular space] + H+ [cytosol]. Copper-transporting ATPase (EC 3.6.3.-, 3.6.3.4, 3.A.3.-.-), encoded by EFP62110.1.
- Mg [cytosol] <=> Mg [extracellular space]. magnesium transport in/out via permease (no H+) (EC 1.A.35.-.-), encoded by EFP60497.1.
- H2O [cytosol] + ATP [cytosol] + Mg [extracellular space] => ADP [cytosol] + Phosphate [cytosol] + H+ [cytosol] + Mg [cytosol]. Mg2+-importing ATPase (EC 3.6.3.2, 7.2.2.m), no gene assigned.
- 2 H+ [cytosol] + Mg [extracellular space] => 2 H+ [extracellular space] + Mg [cytosol]. magnesium (Mg+2) transport in/out via proton antiport (periplasm), no gene assigned.
- cytochrome-aa-red [cytosol] + 0.5 O2 [cytosol] + 4 H+ [cytosol] => cytochrome-aa-ox [cytosol] + H2O [cytosol] + 2 H+ [extracellular space]. cytochrome-aa oxidase (2 protons translocated), no gene assigned.
- Menaquinol 8 [cytosol] + cytochrome-aa-ox [cytosol] => 2 H+ [extracellular space] + Menaquinone 8 [cytosol] + cytochrome-aa-red [cytosol]. cytochrome-aa reductase (menaquinol: 2 protons), no gene assigned.